One subsystem of AGORA2 Streptococcus parauberis NCFD 2020, a genome-scale metabolic model of Streptococcus parauberis NCFD 2020, version 2.01: 6 reactions and 6 genes.

1. CMP-N-acetylneuraminate:alpha-N-acetylneuraminyl-2,3-beta-D-galactoside alpha-2,8-N-acetylneuraminyltransferase
   CMP-N-acetyl-beta-neuraminate(2-) + alpha-N-acetylneuraminosyl-(2->3)-beta-D-galactosyl-(1->4)-beta-D-glucosylceramide(1-) <=> CMP + GD3 + proton  (cytosol)
   Genes: SPB_RS04735

2. CMP-N-acetylneuraminate:alpha-N-acetylneuraminyl-2,3-beta-D-galactoside alpha-2,8-N-acetylneuraminyltransferase
   alpha-N-Acetylneuraminyl-2,3-beta-D-galactosyl-R + CMP-N-acetyl-beta-neuraminate(2-) <=> alpha-N-Acetylneuraminyl-2,8-alpha-N-acetylneuraminyl-2,3-beta-D- galactosyl-R + CMP + proton  (cytosol)
   Genes: SPB_RS04735

3. Acylneuraminyl hydrolase
   N-acetylneuraminate + GT1b <=> GQ1 + Water  (cytosol)
   Genes: SPB_RS02435 or SPB_RS06180 or SPB_RS09295 [WP_003103588.1] or SPB_RS09295

4. Acylneuraminyl hydrolase
   N-acetylneuraminate + D-galactosyl-N-acylsphingosine + proton <=> N-Acetylneuraminyl-Galactosylceramide + Water  (cytosol)
   Genes: SPB_RS02435 or SPB_RS06180 or SPB_RS09295 [WP_003103588.1] or SPB_RS09295

5. D-Galactosyl-N-acetyl-D-galactosaminyl-(N-acetylneuraminyl)-D- galactosyl-D-glucosylceramide galactohydrolase
   ganglioside GM1 + Water <=> N-Acetyl-D-galactosaminyl-1,4-beta-N-acetylneuraminyl-2,3-alpha-D- galactosyl-1,4-beta-D-glucosylceramide + D-Galactose  (cytosol)
   Genes: SPB_RS00910 or SPB_RS00910 [WP_003105685.1]

6. Galactosylglycerol galactohydrolase
   Galactosylglycerol + Water <=> D-Galactose + Glycerol  (cytosol)
   Genes: SPB_RS06410 [WP_003102530.1]

Genes: SPB_RS04735, SPB_RS02435, SPB_RS06180, SPB_RS09295, SPB_RS00910, SPB_RS06410

Subsystem: N-glycan degradation